AGORA2 Thermus scotoductus DSM 8553: Glutamate metabolism
Organism: Thermus scotoductus DSM 8553
9 reactions and 8 genes.

1. glutamate racemase (GLUR), EC 5.1.1.3
   D-Glutamate ⇌ L-glutamate  (cytosol)
   Genes: murI
   MetaNetX MNXR31606

2. 4-aminobutyrate transaminase (ABTAr), EC 2.6.1.19
   4-Aminobutanoate + 2-Oxoglutarate ⇌ L-glutamate + Succinic semialdehyde  (cytosol)
   Genes: F604_RS0104175
   MetaNetX MNXR30569

3. Glutamine Synthetase (GLNS), EC 6.3.1.2
   ATP + L-glutamate + Ammonium → ADP + L-glutamine + proton + hydrogenphosphate  (cytosol)
   Genes: glnA
   Rhea 16172; KEGG R00253; MetaNetX MNXR100024

4. glutaminase (GLUN), EC 1.4.1.13, 1.4.7.1, 3.5.1.2, 3.5.1.38, 4.3.3.6, 6.3.4.2, 6.3.5.2, 6.3.5.4, 6.3.5.5
   L-glutamine + Water → L-glutamate + Ammonium  (cytosol)
   Genes: F604_RS0103575
   Rhea 15892; KEGG R00256; MetaNetX MNXR100030

5. glutamate dehydrogenase (NAD) (GLUDxi), EC 1.4.1.4
   L-glutamate + Water + Nicotinamide adenine dinucleotide → 2-Oxoglutarate + proton + Nicotinamide adenine dinucleotide - reduced + Ammonium  (cytosol)
   Genes: F604_RS0106200 or F604_RS0106205
   MetaNetX MNXR82979

6. glutamate dehydrogenase (NADP) (GLUDy), EC 1.4.1.4
   L-glutamate + Water + Nicotinamide adenine dinucleotide phosphate ⇌ 2-Oxoglutarate + proton + Nicotinamide adenine dinucleotide phosphate - reduced + Ammonium  (cytosol)
   Genes: F604_RS0106205 or F604_RS0106200
   MetaNetX MNXR82980

7. L-Glutamate:NADP+ oxidoreductase (transaminating) (GLUOX), EC 1.4.1.13
   2 L-glutamate + Nicotinamide adenine dinucleotide phosphate ⇌ 2-Oxoglutarate + L-glutamine + proton + Nicotinamide adenine dinucleotide phosphate - reduced  (cytosol)
   Genes: F604_RS0106975 and unknown gene
   MetaNetX MNXR31609

8. 1-pyrroline-5-carboxylate dehydrogenase (P5CD), EC 1.5.1.12
   1-Pyrroline-5-carboxylate + 2 Water + Nicotinamide adenine dinucleotide → L-glutamate + proton + Nicotinamide adenine dinucleotide - reduced  (cytosol)
   Genes: pruA
   MetaNetX MNXR69619

9. 1-pyrroline-5-carboxylate dehydrogenase (PUTA3), EC 1.5.1.12
   L-Glutamate 5-semialdehyde + Water + Nicotinamide adenine dinucleotide → L-glutamate + 2 proton + Nicotinamide adenine dinucleotide - reduced  (cytosol)
   Genes: pruA
   MetaNetX MNXR32297